Exopolysaccharide biosynthesis - Marinobacter sp. BSs20148
KEGG pathway mbs00543
Organism: Marinobacter sp. BSs20148 (Prokaryotes > Bacteria > other Gammaproteobacteria > Marinobacter)
Derived from the reference map by orthology, which does not show that the pathway is active here.
Class: Metabolism > Glycan biosynthesis and metabolism

Genes
- cysE (MRBBS_1671): Serine acetyltransferase [K00640; EC 2.3.1.30]
- exoV (MRBBS_0659): Succinoglycan biosynthesis protein exoV [K16563]
